SRR9220600.asm1 (Gibbons-Lab/2021_microbiome_course_data): Nucleotide Salvage Pathway
Organism: an organism or community that the file does not name
150 reactions and 124 genes.
The model file names no subsystems; reactions are grouped by the subsystem or pathway that their identifiers have in BiGG, VMH, KEGG or MetaCyc, so a group may be only a fragment of its pathway.

reaction | equation | compartment | EC | gene rule | PMID
2',3'-cyclic-nucleotide phosphodiesterase (UMP) (periplasm) | 2',3'-Cyclic UMP + H2O -> 3 UMP + H+ | periplasm | 3.1.4.16 | k141_85_9 | -
3'-nucleotidase (UMP) (periplasm) | 3 UMP + H2O -> Phosphate + Uridine | periplasm | 3.1.3.6 | k141_85_9 or k141_90_115 | -
2',3'-cyclic-nucleotide phosphodiesterase (CMP) (periplasm) | 2',3'-Cyclic CMP + H2O -> 3 CMP + H+ | periplasm | 3.1.4.16 | k141_85_9 | -
3'-nucleotidase (CMP) (periplasm) | 3 CMP + H2O -> Cytidine + Phosphate | periplasm | 3.1.3.6 | k141_4_23 or k141_85_9 or k141_90_115 | -
2',3'-cyclic-nucleotide phosphodiesterase (AMP) (periplasm) | 2',3'-Cyclic AMP + H2O -> 3 AMP + H+ | periplasm | 3.1.4.16 | k141_85_9 | -
3'-nucleotidase (AMP) (periplasm) | 3 AMP + H2O -> Adenosine + Phosphate | periplasm | 3.1.3.6 | k141_4_23 or k141_85_9 or k141_90_115 | -
2',3'-cyclic-nucleotide phosphodiesterase (GMP) (periplasm) | 2',3'-Cyclic GMP + H2O -> Guanosine 3 phosphate + H+ | periplasm | 3.1.4.16 | k141_85_9 | -
3'-nucleotidase (GMP) (periplasm) | Guanosine 3 phosphate + H2O -> Guanosine + Phosphate | periplasm | 3.1.3.6 | k141_85_9 or k141_90_115 | -
Adenylate kinase | AMP + ATP <-> 2 ADP | cytosol | 2.7.4.3 | k141_92_9 | -
Adentylate kinase (GTP) | AMP + GTP <-> ADP + GDP | cytosol | 2.7.4.10, 2.7.4.4 | k141_92_9 | -
Adenylate cyclase | ATP -> CAMP + Diphosphate | cytosol | 4.6.1.1 | k141_115_47 or k141_36_62 | -
3',5'-cyclic-nucleotide phosphodiesterase | CAMP + H2O -> AMP + H+ | cytosol | 3.1.4.17, 3.1.4.53 | k141_12_5 or k141_65_44 | -
AMP nucleosidase | AMP + H2O -> Adenine + Alpha-D-Ribose 5-phosphate | cytosol | 3.2.2.4 | k141_68_175 | -
Adenine deaminase | Adenine + H2O + H+ -> Hypoxanthine + Ammonium | cytosol | 3.5.4.2 | k141_36_58 | -
Hypoxanthine dehydrogenase | H2O + Hypoxanthine + NAD+ -> H+ + NADH + Xanthine | cytosol | 1.17.1.4 | k141_35_104 or k141_35_106 or k141_35_113 or k141_35_119 or (k141_35_104 and k141_35_105) or (k141_35_104 and k141_35_106) or (k141_35_105 and k141_90_18) or (k141_35_106 and k141_35_118) or (k141_35_104 and k141_35_105 and k141_35_106) | -
Purine-nucleoside phosphorylase (Xanthosine) | Phosphate + Xanthosine <-> Alpha-D-Ribose 1-phosphate + Xanthine | cytosol | 2.4.2.-, 2.4.2.1 | k141_39_63 or k141_63_3 | -
Purine-nucleoside phosphorylase (Adenosine) | Adenosine + Phosphate <-> Adenine + Alpha-D-Ribose 1-phosphate | cytosol | 2.4.2.1 | k141_39_63 or k141_63_3 | -
Adenine phosphoribosyltransferase | Adenine + 5-Phospho-alpha-D-ribose 1-diphosphate -> AMP + Diphosphate | cytosol | 2.4.2.7, 2.4.2.8 | k141_81_2 or k141_92_4 | -
Purine-nucleoside phosphorylase (Deoxyadenosine) | Deoxyadenosine + Phosphate <-> 2-Deoxy-D-ribose 1-phosphate + Adenine | cytosol | 2.4.2.1 | k141_39_63 or k141_63_3 | -
Deoxyuridine phosphorylase | Deoxyuridine + Phosphate <-> 2-Deoxy-D-ribose 1-phosphate + Uracil | cytosol | 2.4.2.1, 2.4.2.2, 2.4.2.3, 2.4.2.4 | k141_115_18 or k141_39_61 or k141_39_63 or k141_63_3 | -
Purine-nucleoside phosphorylase (Deoxyguanosine) | Deoxyguanosine + Phosphate <-> 2-Deoxy-D-ribose 1-phosphate + Guanine | cytosol | 2.4.2.1, 2.4.2.4 | k141_39_63 or k141_63_3 | -
Purine-nucleoside phosphorylase (Deoxyinosine) | Deoxyinosine + Phosphate <-> 2-Deoxy-D-ribose 1-phosphate + Hypoxanthine | cytosol | 2.4.2.1, 2.4.2.4 | k141_39_63 or k141_63_3 | -
Thymidine phosphorylase | Phosphate + Thymidine <-> 2-Deoxy-D-ribose 1-phosphate + Thymine | cytosol | 2.4.2.2, 2.4.2.4 | k141_39_61 or k141_63_3 | -
Hypoxanthine phosphoribosyltransferase (Hypoxanthine) | Hypoxanthine + 5-Phospho-alpha-D-ribose 1-diphosphate -> IMP + Diphosphate | cytosol | 2.4.2.8 | k141_123_7 or k141_81_2 | -
5'-nucleotidase (IMP) | H2O + IMP -> Inosine + Phosphate | cytosol | 3.1.3.5, 3.1.3.99 | k141_24_125 or k141_4_23 or k141_92_15 | -
Inosine hydrolase | H2O + Inosine -> Hypoxanthine + D-Ribose | cytosol | 3.2.2.1, 3.2.2.2, 3.2.2.8 | k141_131_85 or k141_66_90 or k141_68_383 | -
Purine-nucleoside phosphorylase (Inosine) | Inosine + Phosphate <-> Hypoxanthine + Alpha-D-Ribose 1-phosphate | cytosol | 2.4.2.1, 2.4.2.15 | k141_39_63 or k141_63_3 | -
Purine-nucleoside phosphorylase (Guanosine) | Guanosine + Phosphate <-> Guanine + Alpha-D-Ribose 1-phosphate | cytosol | 2.4.2.1, 2.4.2.15 | k141_39_63 or k141_63_3 | -
Guanine deaminase | Guanine + H2O + H+ -> Ammonium + Xanthine | cytosol | 3.5.4.3 | k141_35_121 or k141_63_153 | -
Xanthine dehydrogenase | H2O + NAD+ + Xanthine -> H+ + NADH + Urate | cytosol | 1.17.1.4 | k141_35_106 or k141_35_113 or k141_35_119 or k141_90_20 or (k141_35_104 and k141_35_105) or (k141_35_104 and k141_35_106) or (k141_35_105 and k141_90_18) or (k141_35_106 and k141_35_118) or (k141_35_104 and k141_35_105 and k141_35_106) | -
Xanthine phosphoribosyltransferase | 5-Phospho-alpha-D-ribose 1-diphosphate + Xanthine -> Diphosphate + Xanthosine 5'-phosphate | cytosol | 2.4.2.22, 2.4.2.8 | k141_123_7 or k141_81_2 | -
5'-nucleotidase (XMP) | H2O + Xanthosine 5'-phosphate -> Phosphate + Xanthosine | cytosol | 3.1.3.5 | k141_4_23 or k141_85_9 or k141_92_15 | -
Xanthosine hydrolase | H2O + Xanthosine -> D-Ribose + Xanthine | cytosol | 3.2.2.1 | k141_131_85 or k141_66_90 | -
Guanine phosphoribosyltransferase | Guanine + 5-Phospho-alpha-D-ribose 1-diphosphate -> GMP + Diphosphate | cytosol | 2.4.2.22, 2.4.2.7, 2.4.2.8 | k141_123_7 or k141_81_2 or k141_92_4 | -
Guanylate kinase (GMP:ATP) | ATP + GMP <-> ADP + GDP | cytosol | 2.7.4.8 | k141_36_40 | -
5'-nucleotidase (GMP) | GMP + H2O -> Guanosine + Phosphate | cytosol | 3.1.3.5 | k141_131_99 or k141_24_125 or k141_4_23 or k141_85_9 or k141_92_15 | -
Guanosine kinase | ATP + Guanosine -> ADP + GMP + H+ | cytosol | 2.7.1.73 | k141_92_12 | -
Pyrimidine-nucleoside phosphorylase (uracil) | Phosphate + Uridine <-> Alpha-D-Ribose 1-phosphate + Uracil | cytosol | 2.4.2.2, 2.4.2.3 | k141_115_18 or k141_39_61 | -
Dihydrouracil dehydrogenase (NAD) | 5,6-dihydrouracil + NAD+ <-> H+ + NADH + Uracil | cytosol | 1.3.1.1 | k141_68_367 or k141_68_368 or (k141_68_367 and k141_68_368) | -
Pyrimidine oxygenase | H+ + NADH + O2 + Uracil -> NAD+ + Ureidoacrylate peracid | cytosol | - | k141_88_19 or (k141_88_14 and k141_88_19) | -
Peroxyureidoacrylate hydrolase | H2O + Ureidoacrylate peracid -> Carbamate + H+ + Peroxyaminoacrylate | cytosol | 3.5.1.110 | k141_88_15 | -
Carbamate deaminase | Carbamate + 2 H+ -> CO2 + Ammonium | cytosol | 3.5.1.110, 4.2.1.104 | none (spontaneous) | -
Peroxyaminoacrylate reductase | NADH + Peroxyaminoacrylate -> 3-Aminoacrylate + H2O + NAD+ | cytosol | - | k141_88_16 | -
3-aminoacrylate hydrolase | 3-Aminoacrylate + H2O + H+ -> Malonate semialdehyde + Ammonium | cytosol | 3.5.1.- | k141_88_17 | -
Uracil phosphoribosyltransferase | 5-Phospho-alpha-D-ribose 1-diphosphate + Uracil -> Diphosphate + UMP | cytosol | 2.4.2.9 | k141_63_91 | -
5'-nucleotidase (UMP) | H2O + UMP -> Phosphate + Uridine | cytosol | 3.1.3.5 | k141_131_99 or k141_39_52 or k141_4_23 or k141_85_9 or k141_92_15 | -
Uridine kinase  ATPUridine | ATP + Uridine -> ADP + H+ + UMP | cytosol | 2.7.1.213, 2.7.1.48 | k141_68_291 | -
UMP kinase | ATP + UMP <-> ADP + UDP | cytosol | 2.7.4.14, 2.7.4.22, 2.7.4.4 | k141_81_10 or k141_81_46 or k141_88_114 or (k141_81_46 and k141_88_114) | -
Uridine kinase (GTP:Uridine) | GTP + Uridine -> GDP + H+ + UMP | cytosol | 2.7.1.48 | k141_68_291 | -
Insosine kinase | ATP + Inosine -> ADP + H+ + IMP | cytosol | 2.7.1.73 | k141_92_12 | -
Ap4A synthetase | 2 ATP + H+ -> P1,P4-Bis(5'-adenosyl) tetraphosphate + Diphosphate | cytosol | 2.7.7 | k141_110_223 or k141_20_123 or k141_35_128 | -
Ap4A hydrolase | P1,P4-Bis(5'-adenosyl) tetraphosphate + H2O -> 2 ADP + 2 H+ | cytosol | 3.6.1.41 | k141_66_71 | -
ATP amine hydrolysis (spontaneous) | ATP + H2O + H+ -> ITP + Ammonium | cytosol | 3.5.4.17, 3.5.4.18 | none (spontaneous) | -
Adentylate kinase (ITP) | AMP + ITP <-> ADP + IDP | cytosol | - | k141_92_9 | -
Nucleoside-triphosphatase (ITP) | H2O + ITP -> H+ + IDP + Phosphate | cytosol | 3.6.1.5 | k141_127_17 or k141_39_73 | -
Nucleoside triphosphate pyrophosphorylase (itp) | H2O + ITP -> H+ + IMP + Diphosphate | cytosol | 3.6.1.-, 3.6.1.8, 3.6.1.9 | k141_30_50 or k141_35_11 | -
Cytosine deaminase | Cytosine + H2O + H+ -> Ammonium + Uracil | cytosol | 3.5.4.1 | k141_63_153 or k141_90_77 | -
Cytidylate kinase (CMP) | ATP + CMP <-> ADP + CDP | cytosol | 2.7.4.14, 2.7.4.25 | k141_81_10 or k141_88_114 | -
CDP phosphohydrolase | CDP + H2O -> CMP + H+ + Phosphate | cytosol | 3.6.1.5, 3.6.1.6 | k141_36_9 | -
Nucleoside-diphosphate kinase (ATP:CDP) | ATP + CDP <-> ADP + CTP | cytosol | 2.7.4.6 | k141_59_113 or k141_63_112 or k141_92_9 | -
Nucleoside-triphosphatase (CTP) | CTP + H2O -> CDP + H+ + Phosphate | cytosol | 3.6.1.15, 3.6.1.5 | k141_127_17 or k141_36_35 | -
Pyruvate kinase(4) | CDP + H+ + Phosphoenolpyruvate -> CTP + Pyruvate | cytosol | 2.7.1.40 | k141_59_113 or k141_68_63 | -
Nucleoside triphosphate pyrophosphorylase (ctp) | CTP + H2O -> CMP + H+ + Diphosphate | cytosol | 3.6.1.65, 3.6.1.8, 3.6.1.9 | k141_35_11 or k141_59_29 | -
Ribonucleoside triphosphate reductase  CTP | CTP + Reduced thioredoxin -> DCTP + H2O + Oxidized thioredoxin | cytosol | 1.17.4.2 | k141_115_69 or k141_85_30 | -
DCTP deaminase | DCTP + H2O + H+ -> DUTP + Ammonium | cytosol | 3.5.4.13 | k141_68_290 | -
DUTP diphosphatase | DUTP + H2O -> DUMP + H+ + Diphosphate | cytosol | 3.6.1.-, 3.6.1.23, 3.6.1.9 | k141_35_11 or k141_36_32 or k141_68_461 | -
5'-nucleotidase (dUMP) | DUMP + H2O -> Deoxyuridine + Phosphate | cytosol | 3.1.3.5, 3.1.3.89 | k141_39_52 or k141_4_23 or k141_68_498 or k141_85_9 | -
Deoxyuridine kinase (ATP:Deoxyuridine) | ATP + Deoxyuridine -> ADP + DUMP + H+ | cytosol | 2.7.1.145, 2.7.1.21 | k141_110_21 | -
Thymidylate synthase | DUMP + 5,10-Methylenetetrahydrofolate -> 7,8-Dihydrofolate + DTMP | cytosol | 2.1.1.45 | k141_35_54 | -
DTMP kinase | ATP + DTMP <-> ADP + DTDP | cytosol | 2.7.4.12, 2.7.4.13, 2.7.4.9 | k141_29_97 | -
Nucleoside-diphosphate kinase (ATP:dTDP) | ATP + DTDP <-> ADP + DTTP | cytosol | 2.7.4.6 | k141_63_112 or k141_92_9 | -
Nucleoside triphosphate pyrophosphorylase (dttp) | DTTP + H2O -> DTMP + H+ + Diphosphate | cytosol | 3.6.1.19, 3.6.1.9 | k141_115_156 or k141_35_11 or k141_68_461 | -
5'-nucleotidase (dTMP) | DTMP + H2O -> Phosphate + Thymidine | cytosol | 3.1.3.35, 3.1.3.5, 3.1.3.89 | k141_39_52 or k141_4_23 or k141_68_498 or k141_85_9 | -
Thymidine kinase (ATP:thymidine) | ATP + Thymidine -> ADP + DTMP + H+ | cytosol | 2.7.1.145, 2.7.1.21 | k141_110_21 | -
RE2954 | DTDP + H+ + Phosphoenolpyruvate -> DTTP + Pyruvate | cytosol | - | k141_68_63 | -
Uridylate kinase (dUMP) | ATP + DUMP <-> ADP + DUDP | cytosol | 2.7.4.13, 2.7.4.4, 2.7.4.9 | k141_29_97 or k141_81_46 or k141_88_114 | -
Nucleoside-diphosphate kinase (ATP:dUDP) | ATP + DUDP <-> ADP + DUTP | cytosol | 2.7.4.6 | k141_63_112 or k141_92_9 | -
Nucleoside-diphosphate kinase (ATP:dCDP) | ATP + DCDP <-> ADP + DCTP | cytosol | 2.7.4.6 | k141_63_112 or k141_92_9 | -
Nucleoside triphosphate pyrophosphorylase (dctp) | DCTP + H2O -> DCMP + H+ + Diphosphate | cytosol | 3.6.1.12, 3.6.1.65, 3.6.1.9 | k141_35_11 or k141_59_29 or k141_68_461 | -
Cytidylate kinase (dCMP) | ATP + DCMP <-> ADP + DCDP | cytosol | 2.7.4.13, 2.7.4.14, 2.7.4.25 | k141_88_114 | -
5'-nucleotidase (dCMP) | DCMP + H2O -> Deoxycytidine + Phosphate | cytosol | 3.1.3.5, 3.1.3.89 | k141_4_23 or k141_68_498 or k141_85_9 | -
Deoxycytidine deaminase | Deoxycytidine + H2O + H+ -> Deoxyuridine + Ammonium | cytosol | 3.5.4.5 | k141_68_364 | -
Ribonucleoside-triphosphate reductase (CTP) (flavodoxin) | CTP + Flavodoxin (reduced) - obsolete -> DCTP + Flavodoxin (oxidized) - obsolete + H2O | cytosol | - | (k141_131_109 and k141_85_30) or (k141_35_133 and k141_85_30) or (k141_131_109 and k141_16_77 and k141_85_29 and k141_85_30) or (k141_16_77 and k141_35_133 and k141_85_29 and k141_85_30) | -
Ribonucleoside-diphosphate reductase (CDP) | CDP + Reduced thioredoxin -> DCDP + H2O + Oxidized thioredoxin | cytosol | 1.17.4.1 | k141_115_69 or k141_63_176 or (k141_115_69 and k141_68_447) or (k141_4_91 and k141_4_92) or (k141_63_176 and k141_68_447) or (k141_68_447 and k141_68_448) or (k141_68_447 and k141_92_27) or (k141_115_69 and k141_68_447 and k141_68_448) or (k141_4_91 and k141_4_92 and k141_4_93) or (k141_63_176 and k141_68_447 and k141_68_448) | -
Ribonucleoside-diphosphate reductase (CDP) (glutaredoxin) | CDP + Glutaredoxin (reduced) -> DCDP + Glutaredoxin (oxidized) + H2O | cytosol | - | k141_59_134 or (k141_29_130 and k141_4_91 and k141_4_92) or (k141_36_5 and k141_4_91 and k141_4_92) or (k141_4_91 and k141_4_92 and k141_59_134) or (k141_4_91 and k141_4_92 and k141_88_174) | -
Diguanylate cyclase | 2 GTP -> Cyclic diguanosine monophosphate + 2 Diphosphate | cytosol | - | k141_110_139 or k141_110_195 or k141_12_4 or k141_59_10 or k141_59_11 or k141_59_281 or k141_59_3 or k141_59_303 or k141_59_310 or k141_59_311 or k141_68_153 or k141_68_292 or k141_88_1 or k141_90_117 | -
GTP diphosphohydrolase | GTP + 2 H2O -> GMP + 2 H+ + 2 Phosphate | cytosol | 3.6.1.5 | k141_36_42 | -
GTP amine hydrolysis (spontaneous) | GTP + H2O + H+ -> Ammonium + XTP | cytosol | - | none (spontaneous) | -
Nucleoside triphosphate pyrophosphorylase (xtp) | H2O + XTP -> H+ + Diphosphate + Xanthosine 5'-phosphate | cytosol | 3.6.1.-, 3.6.1.66 | k141_30_50 or k141_35_11 | -
Guanylate cyclase | GTP -> 3',5'-Cyclic GMP + Diphosphate | cytosol | 4.6.1.1, 4.6.1.2 | k141_110_139 or k141_110_195 or k141_28_11 | -
3',5'-cyclic-nucleotide phosphodiesterase | 3',5'-Cyclic GMP + H2O -> GMP + H+ | cytosol | 3.1.4.17, 3.1.4.35 | k141_110_139 or k141_12_5 or k141_29_52 or k141_68_292 | -
Linear diguanylate phosphodiesterase | 5-Phosphoguanylyl(3->5)guanosine + H2O -> 2 GMP + H+ | cytosol | - | k141_110_139 | -
Nucleoside diphosphatase  GDP | GDP + H2O -> GMP + H+ + Phosphate | cytosol | 3.6.1.42, 3.6.1.5, 3.6.1.6 | k141_29_61 or k141_36_9 | -
Nucleoside diphosphatase  UDP | H2O + UDP -> H+ + Phosphate + UMP | cytosol | 3.1.3.2, 3.6.1.5, 3.6.1.6, 3.6.1.9 | k141_36_9 | -
Nucleoside-diphosphate kinase (ATP:GDP) | ATP + GDP <-> ADP + GTP | cytosol | 2.7.4.6 | k141_59_113 or k141_63_112 or k141_92_9 | -
Nucleoside-diphosphate kinase (ATP:UDP) | ATP + UDP <-> ADP + UTP | cytosol | 2.7.4.6 | k141_63_112 or k141_92_9 | -
Nucleoside triphosphate pyrophosphorylase (utp) | H2O + UTP -> H+ + Diphosphate + UMP | cytosol | 3.6.1.8, 3.6.1.9 | k141_115_156 or k141_35_11 | -
Ribonucleoside triphosphate reductase  UTP | Reduced thioredoxin + UTP -> DUTP + H2O + Oxidized thioredoxin | cytosol | 1.17.4.2 | k141_115_69 or k141_85_30 | -
Ribonucleoside-triphosphate reductase (UTP) (flavodoxin) | Flavodoxin (reduced) - obsolete + UTP -> DUTP + Flavodoxin (oxidized) - obsolete + H2O | cytosol | - | (k141_131_109 and k141_85_30) or (k141_35_133 and k141_85_30) or (k141_131_109 and k141_16_77 and k141_85_29 and k141_85_30) or (k141_16_77 and k141_35_133 and k141_85_29 and k141_85_30) | -
Nicotinate-nucleotide adenylyltransferase | ATP + H+ + Nicotinate D-ribonucleotide <-> Deamino-NAD+ + Diphosphate | cytosol | 2.7.7.1, 2.7.7.18 | k141_131_73 | -
5'-nucleotidase (XMP) | H2O + Xanthosine 5'-phosphate -> Phosphate + Xanthosine | periplasm | 3.1.3.5 | k141_20_52 or k141_92_15 | -
5'-nucleotidase (IMP) | H2O + IMP -> Inosine + Phosphate | periplasm | 3.1.3.5, 3.1.3.99 | k141_20_52 or k141_92_15 | -
5'-nucleotidase (dIMP) (periplasm) | DIMP C10H12N4O7P + H2O -> Deoxyinosine + Phosphate | periplasm | - | k141_20_52 or k141_92_15 | -
5'-nucleotidase (dUMP) | DUMP + H2O -> Deoxyuridine + Phosphate | periplasm | 3.1.3.5, 3.1.3.89 | k141_20_52 or k141_92_15 | -
5'-nucleotidase (UMP) | H2O + UMP -> Phosphate + Uridine | periplasm | 3.1.3.5 | k141_20_52 or k141_90_115 or k141_92_15 | -
5'-nucleotidase (dCMP) | DCMP + H2O -> Deoxycytidine + Phosphate | periplasm | 3.1.3.5, 3.1.3.89 | k141_20_52 or k141_92_15 | -
5'-nucleotidase (CMP) | CMP + H2O -> Cytidine + Phosphate | cytosol | 3.1.3.5, 3.1.3.91 | k141_131_99 or k141_4_23 or k141_85_9 or k141_92_15 | -
Cytidine deaminase | Cytidine + H2O + H+ -> Ammonium + Uridine | cytosol | 3.5.4.5 | k141_68_364 | -
ATP:cytidine 5'-phosphotransferase | ATP + Cytidine -> ADP + CMP + H+ | cytosol | 2.7.1.213, 2.7.1.48 | k141_68_291 | -
Cytidine kinase (GTP) | Cytidine + GTP -> CMP + GDP + H+ | cytosol | 2.7.1.213, 2.7.1.48 | k141_68_291 | -
5'-nucleotidase (CMP) | CMP + H2O -> Cytidine + Phosphate | periplasm | 3.1.3.5, 3.1.3.91 | k141_20_52 or k141_90_115 or k141_92_15 | -
5'-nucleotidase (dTMP) | DTMP + H2O -> Phosphate + Thymidine | periplasm | 3.1.3.35, 3.1.3.5, 3.1.3.89 | k141_20_52 or k141_92_15 | -
5'-nucleotidase (dAMP) | DAMP + H2O -> Deoxyadenosine + Phosphate | periplasm | 3.1.3.5, 3.1.3.89 | k141_20_52 or k141_92_15 | -
5'-nucleotidase (AMP) | AMP + H2O -> Adenosine + Phosphate | cytosol | 3.1.3.5 | k141_131_99 or k141_24_125 or k141_4_23 or k141_85_9 or k141_92_15 | -
Adenosine deaminase | Adenosine + H2O + H+ -> Inosine + Ammonium | cytosol | 3.5.4.4 | k141_59_166 or k141_63_153 | -
Adenosine kinase | Adenosine + ATP -> ADP + AMP + H+ | cytosol | 2.7.1.20, 2.7.1.74 | k141_68_566 or k141_92_9 | -
5'-nucleotidase (AMP) | AMP + H2O -> Adenosine + Phosphate | periplasm | 3.1.3.5 | k141_20_52 or k141_90_115 or k141_92_15 | -
5'-nucleotidase (dGMP) | DGMP + H2O -> Deoxyguanosine + Phosphate | periplasm | 3.1.3.5, 3.1.3.89 | k141_20_52 or k141_92_15 | -
5'-nucleotidase (GMP) | GMP + H2O -> Guanosine + Phosphate | periplasm | 3.1.3.5 | k141_20_52 or k141_90_115 or k141_92_15 | -
Nucleoside-triphosphatase (GTP) | GTP + H2O -> GDP + H+ + Phosphate | cytosol | 3.6.1.15, 3.6.1.5, 3.6.5.1, 3.6.5.2, 3.6.5.3, 3.6.5.4, 3.6.5.5, 3.6.5.6 | k141_127_17 or k141_127_26 or k141_24_184 or k141_35_155 or k141_39_21 or k141_41_59 or k141_4_45 or k141_68_395 or (k141_24_184 and k141_30_50 and k141_97_1) | -
Nucleoside-triphosphatase (GTP) (periplasm) | GTP + H2O -> GDP + H+ + Phosphate | periplasm | 3.6.1.15, 3.6.1.5, 3.6.5.1, 3.6.5.2, 3.6.5.3, 3.6.5.4, 3.6.5.5, 3.6.5.6 | k141_88_44 | -
Nucleoside triphosphate pyrophosphorylase (gtp) | GTP + H2O -> GMP + H+ + Diphosphate | cytosol | 3.6.1.-, 3.6.1.8, 3.6.1.9 | k141_35_11 or k141_66_24 or (k141_4_91 and k141_4_92) | -
Nucleoside triphosphate pyrophosphorylase (atp) | ATP + H2O -> AMP + H+ + Diphosphate | cytosol | 3.6.1.8, 3.6.1.9 | k141_35_11 or k141_88_119 | -
Nucleoside triphosphate tripolyhydrolase | GTP + H2O -> Guanosine + Inorganic triphosphate | cytosol | - | k141_81_37 | -
Pyruvate kinase(2) | H+ + Phosphoenolpyruvate + UDP -> Pyruvate + UTP | cytosol | 2.7.1.40 | k141_59_113 or k141_68_63 | -
Pyruvate kinase(3) | GDP + H+ + Phosphoenolpyruvate -> GTP + Pyruvate | cytosol | 2.7.1.40 | k141_59_113 or k141_68_63 | -
Ribonucleoside-diphosphate reductase (ADP) | ADP + Reduced thioredoxin -> DADP + H2O + Oxidized thioredoxin | cytosol | 1.17.4.1 | k141_115_69 or k141_63_176 or (k141_115_69 and k141_68_447) or (k141_4_91 and k141_4_92) or (k141_63_176 and k141_68_447) or (k141_68_447 and k141_68_448) or (k141_68_447 and k141_92_27) or (k141_115_69 and k141_68_447 and k141_68_448) or (k141_4_91 and k141_4_92 and k141_4_93) or (k141_63_176 and k141_68_447 and k141_68_448) | -
Deoxyadenylate kinase | ATP + DAMP <-> ADP + DADP | cytosol | 2.7.4.11, 2.7.4.13, 2.7.4.3 | k141_92_9 | -
Nucleoside-diphosphate kinase (ATP:dADP) | ATP + DADP <-> ADP + DATP | cytosol | 2.7.4.6 | k141_63_112 or k141_92_9 | -
DATP amine hydrolysis (spontaneous) | DATP + H2O + H+ -> DITP(4-) + Ammonium | cytosol | - | none (spontaneous) | -
Nucleoside-triphosphatase (dITP) | DITP(4-) + H2O -> DIDP; 2'-deoxyinosine-5'-diphosphate(3-) + H+ + Phosphate | cytosol | - | k141_30_50 or k141_39_73 | -
Nucleoside triphosphate pyrophosphorylase (ditp) | DITP(4-) + H2O -> DIMP C10H12N4O7P + H+ + Diphosphate | cytosol | 3.6.1.-, 3.6.1.66 | k141_30_50 or k141_35_11 | -
5'-nucleotidase (dIMP) | DIMP C10H12N4O7P + H2O -> Deoxyinosine + Phosphate | cytosol | - | k141_24_125 or k141_4_23 or k141_68_498 | -
Nucleoside triphosphate pyrophosphorylase (datp) | DATP + H2O -> DAMP + H+ + Diphosphate | cytosol | 3.6.1.19, 3.6.1.9 | k141_35_11 or k141_68_74 | -
5'-nucleotidase (dAMP) | DAMP + H2O -> Deoxyadenosine + Phosphate | cytosol | 3.1.3.5, 3.1.3.89 | k141_4_23 or k141_68_498 or k141_85_9 or k141_92_15 | -
Deoxyadenosine deaminase | Deoxyadenosine + H2O + H+ -> Deoxyinosine + Ammonium | cytosol | 3.5.4.4 | k141_59_166 or k141_63_153 | -
Ribonucleoside-diphosphate reductase (ADP) (glutaredoxin) | ADP + Glutaredoxin (reduced) -> DADP + Glutaredoxin (oxidized) + H2O | cytosol | - | k141_59_134 or (k141_29_130 and k141_4_91 and k141_4_92) or (k141_36_5 and k141_4_91 and k141_4_92) or (k141_4_91 and k141_4_92 and k141_59_134) or (k141_4_91 and k141_4_92 and k141_88_174) | -
Ribonucleoside-diphosphate reductase (GDP) | GDP + Reduced thioredoxin -> DGDP + H2O + Oxidized thioredoxin | cytosol | 1.17.4.1 | k141_115_69 or k141_63_176 or (k141_115_69 and k141_68_447) or (k141_4_91 and k141_4_92) or (k141_63_176 and k141_68_447) or (k141_68_447 and k141_68_448) or (k141_68_447 and k141_92_27) or (k141_115_69 and k141_68_447 and k141_68_448) or (k141_4_91 and k141_4_92 and k141_4_93) or (k141_63_176 and k141_68_447 and k141_68_448) | -
Deoxyguanylate kinase (dGMP:ATP) | ATP + DGMP <-> ADP + DGDP | cytosol | 2.7.4.12, 2.7.4.13, 2.7.4.8 | k141_36_40 | -
Nucleoside-diphosphate kinase (ATP:dGDP) | ATP + DGDP <-> ADP + DGTP | cytosol | 2.7.4.6 | k141_63_112 or k141_92_9 | -
Nucleoside triphosphate pyrophosphorylase (dgtp) | DGTP + H2O -> DGMP + H+ + Diphosphate | cytosol | 3.6.1.-, 3.6.1.19, 3.6.1.9 | k141_35_11 or k141_66_24 | -
5'-nucleotidase (dGMP) | DGMP + H2O -> Deoxyguanosine + Phosphate | cytosol | 3.1.3.5, 3.1.3.89 | k141_24_125 or k141_4_23 or k141_68_498 or k141_85_9 or k141_92_15 | -
Nucleoside triphosphate tripolyhydrolase | DGTP + H2O -> Deoxyguanosine + Inorganic triphosphate | cytosol | 3.1.5.1 | k141_81_37 | -
Ribonucleoside-diphosphate reductase (GDP) (glutaredoxin) | GDP + Glutaredoxin (reduced) -> DGDP + Glutaredoxin (oxidized) + H2O | cytosol | - | k141_59_134 or (k141_29_130 and k141_4_91 and k141_4_92) or (k141_36_5 and k141_4_91 and k141_4_92) or (k141_4_91 and k141_4_92 and k141_59_134) or (k141_4_91 and k141_4_92 and k141_88_174) | -
Ribonucleoside-diphosphate reductase (UDP) | Reduced thioredoxin + UDP -> DUDP + H2O + Oxidized thioredoxin | cytosol | 1.17.4.1 | k141_115_69 or k141_35_11 or k141_63_176 or (k141_115_69 and k141_68_447) or (k141_4_91 and k141_4_92) or (k141_63_176 and k141_68_447) or (k141_68_447 and k141_68_448) or (k141_68_447 and k141_92_27) or (k141_115_69 and k141_68_447 and k141_68_448) or (k141_4_91 and k141_4_92 and k141_4_93) or (k141_63_176 and k141_68_447 and k141_68_448) | -
Ribonucleoside-diphosphate reductase (UDP) (glutaredoxin) | Glutaredoxin (reduced) + UDP -> DUDP + Glutaredoxin (oxidized) + H2O | cytosol | - | k141_59_134 or (k141_29_130 and k141_4_91 and k141_4_92) or (k141_36_5 and k141_4_91 and k141_4_92) or (k141_4_91 and k141_4_92 and k141_59_134) or (k141_4_91 and k141_4_92 and k141_88_174) | -
Ribonucleoside triphosphate reductase  ATP | ATP + Reduced thioredoxin -> DATP + H2O + Oxidized thioredoxin | cytosol | 1.17.4.2 | k141_115_69 or k141_85_30 | -
Ribonucleoside-triphosphate reductase (ATP) (flavodoxin) | ATP + Flavodoxin (reduced) - obsolete -> DATP + Flavodoxin (oxidized) - obsolete + H2O | cytosol | - | (k141_131_109 and k141_85_30) or (k141_35_133 and k141_85_30) or (k141_131_109 and k141_16_77 and k141_85_29 and k141_85_30) or (k141_16_77 and k141_35_133 and k141_85_29 and k141_85_30) | -
Ribonucleoside triphosphate reductase  GTP | GTP + Reduced thioredoxin -> DGTP + H2O + Oxidized thioredoxin | cytosol | 1.17.4.2 | k141_115_69 or k141_85_30 | -
Ribonucleoside-triphosphate reductase (GTP) (flavodoxin) | Flavodoxin (reduced) - obsolete + GTP -> DGTP + Flavodoxin (oxidized) - obsolete + H2O | cytosol | - | (k141_131_109 and k141_85_30) or (k141_35_133 and k141_85_30) or (k141_131_109 and k141_16_77 and k141_85_29 and k141_85_30) or (k141_16_77 and k141_35_133 and k141_85_29 and k141_85_30) | -

Genes: k141_85_9, k141_88_17, k141_90_115, k141_4_23, k141_59_166, k141_63_153, k141_36_58, k141_92_9, k141_115_47, k141_36_62, k141_68_566, k141_81_2, k141_92_4, k141_68_175, k141_66_71, k141_110_223, k141_20_123, k141_35_128, k141_36_9, k141_90_77, k141_68_364, k141_68_291, k141_81_10, k141_88_114, k141_68_290, k141_36_40, k141_110_139, k141_110_195, k141_12_4, k141_59_10, k141_59_11, k141_59_281, k141_59_3, k141_59_303, k141_59_310, k141_59_311, k141_68_153, k141_68_292, k141_88_1, k141_90_117, k141_29_97, k141_68_367, k141_68_368, k141_110_21, k141_115_18, k141_39_61, k141_39_63, k141_63_3, k141_35_11, k141_36_32, k141_68_461, k141_92_12, k141_36_42, k141_28_11, k141_35_121, k141_123_7, k141_35_104, k141_35_106, k141_35_113, k141_35_119, k141_35_105, k141_90_18, k141_35_118, k141_131_85, k141_66_90, k141_68_383, k141_29_61, k141_59_113, k141_63_112, k141_131_73, k141_39_52, k141_68_498, k141_92_15, k141_20_52, k141_24_125, k141_131_99, k141_127_17, k141_39_73, k141_30_50, k141_127_26, k141_24_184, k141_35_155, k141_39_21, k141_41_59, k141_4_45, k141_68_395, k141_97_1, k141_88_44, k141_36_35, k141_66_24, k141_4_91, k141_4_92, k141_59_29, k141_68_74, k141_88_119, k141_115_156, k141_81_37, k141_12_5, k141_65_44, k141_29_52, k141_88_16, k141_68_63, k141_88_19, k141_88_14, k141_115_69, k141_63_176, k141_68_447, k141_68_448, k141_92_27, k141_4_93, k141_59_134, k141_29_130, k141_36_5, k141_88_174, k141_85_30, k141_131_109, k141_35_133, k141_16_77, k141_85_29, k141_35_54, k141_81_46, k141_63_91, k141_88_15, k141_90_20